Model Exported from COBRA Toolbox (emilpaulitz/PCM): pyruvate decarboxylation
Organism: an organism or community that the file does not name
7 reactions and 5 genes.

reaction | equation | compartment | EC | gene rule | PMID
PyrDH2_h_EXP_1: Pyr dehydrogenase | (R)-N6-lipoyl-L-lysyl-[protein] + 2-(alpha-Hydroxyethyl)thiamine diphosphate + 0.0225383 prot_G00240 → ThPP, Thiamine pyrophosphate + (R)-N6-(S8-acetyldihydrolipoyl)-L-lysine residue | chloroplast | 1.2.4.1 | ATSus_1_1G10090 | -
DHLAcT_h_EXP_1: DHL acetyltransferase | (R)-N6-(S8-acetyldihydrolipoyl)-L-lysine residue + CoA + 2.03235 prot_G00377 → [FA0705] CoA 2:0 [Acetyl coenzyme A] + (R)-N6-dihydrolipoyl-L-lysyl-(protein) | chloroplast | 2.3.1.12 | ATSus_1_1G40590 | -
DHLAcT_h_REV_EXP_1: DHL acetyltransferase (reversible) | [FA0705] CoA 2:0 [Acetyl coenzyme A] + (R)-N6-dihydrolipoyl-L-lysyl-(protein) + 2.03235 prot_G00377 → (R)-N6-(S8-acetyldihydrolipoyl)-L-lysine residue + CoA | chloroplast | 2.3.1.12 | ATSus_1_1G40590 | -
DHLAcT_h_EXP_2: DHL acetyltransferase | (R)-N6-(S8-acetyldihydrolipoyl)-L-lysine residue + CoA + 2.10661 prot_G00775 → [FA0705] CoA 2:0 [Acetyl coenzyme A] + (R)-N6-dihydrolipoyl-L-lysyl-(protein) | chloroplast | 2.3.1.12 | ATSus_1_3G34900 | -
DHLAcT_h_REV_EXP_2: DHL acetyltransferase (reversible) | [FA0705] CoA 2:0 [Acetyl coenzyme A] + (R)-N6-dihydrolipoyl-L-lysyl-(protein) + 2.10661 prot_G00775 → (R)-N6-(S8-acetyldihydrolipoyl)-L-lysine residue + CoA | chloroplast | 2.3.1.12 | ATSus_1_3G34900 | -
PyrDH2_h_EXP_2: Pyr dehydrogenase | (R)-N6-lipoyl-L-lysyl-[protein] + 2-(alpha-Hydroxyethyl)thiamine diphosphate + 0.0210997 prot_G00399 → ThPP, Thiamine pyrophosphate + (R)-N6-(S8-acetyldihydrolipoyl)-L-lysine residue | chloroplast | 1.2.4.1 | ATSus_1_1G36860 | -
PyrDH2_h_EXP_3: Pyr dehydrogenase | (R)-N6-lipoyl-L-lysyl-[protein] + 2-(alpha-Hydroxyethyl)thiamine diphosphate + 0.0209608 prot_G00608 → ThPP, Thiamine pyrophosphate + (R)-N6-(S8-acetyldihydrolipoyl)-L-lysine residue | chloroplast | 1.2.4.1 | ATSus_1_2G33660 | -